EMBL GEMs Dyadobacter fermentans DSM 18053: Carbohydrates and related molecules
Organism: Dyadobacter fermentans DSM 18053
5 reactions and 4 genes.
The model file names no subsystems; reactions are grouped by the subsystem or pathway that their identifiers have in BiGG, VMH, KEGG or MetaCyc, so a group may be only a fragment of its pathway.

1. Aldehyde dehydrogenase  propanal  NAD (ALDD3)
   H2O + NAD+ + Propanal -> 2 H+ + NADH + Propionate (n-C3:0)  (cytosol)
   Genes: WP_015814114.1

2. Gluconokinase (GNKr), EC 2.7.1.12
   ATP + D Gluconate -> 6-Phospho-D-gluconate + ADP + H+  (cytosol)
   Genes: WP_015814246.1

3. Inositol catabolic reactions  lumped (INSCR)
   ATP + 2-Inosose -> ADP + Dihydroxyacetone phosphate + 2 H+ + Malonate semialdehyde  (cytosol)

4. Maltodextrin glucosidase  dextrin (MLTG6)
   2 H2O + Dextrin -> 2 D-Glucose  (cytosol)
   Genes: WP_012779726.1

5. B phosphoglucomutase (PGMT_B), EC 5.4.2.6
   Beta D glucose 6 phosphate <-> Beta D Glucose 1 phosphate  (cytosol)
   Genes: WP_015812222.1